Cardiolipin Biosynthesis CL(i-12:0/i-12:0/i-22:0/i-12:0) (SMP0051356, PW052264)

Organism: Homo sapiens
Category: Disease

Summary:
Cardiolipin (CL) is an important component of the inner mitochondrial membrane where it constitutes about 20% of the total lipid composition. It is essential for the optimal function of numerous enzymes that are involved in mitochondrial energy metabolism. (Wikipedia) Cardiolipin biosynthesis occurs mainly in the mitochondria, but there also exists an alternative synthesis route for CDP-diacylglycerol that takes place in the endoplasmic reticulum. This second route may supplement this pathway. All membrane-localized enzymes are coloured dark green in the image. First, dihydroxyacetone phosphate (or glycerone phosphate) from glycolysis is used by the cytosolic enzyme glycerol-3-phosphate dehydrogenase [NAD(+)] to synthesize sn-glycerol 3-phosphate. Second, the mitochondrial outer membrane enzyme glycerol-3-phosphate acyltransferase esterifies an acyl-group to the sn-1 position of sn-glycerol 3-phosphate to form 1-acyl-sn-glycerol 3-phosphate (lysophosphatidic acid or LPA). Third, the enzyme 1-acyl-sn-glycerol-3-phosphate acyltransferase converts LPA into phosphatidic acid (PA or 1,2-diacyl-sn-glycerol 3-phosphate) by esterifying an acyl-group to the sn-2 position of the glycerol backbone. PA is then transferred to the inner mitochondrial membrane to continue cardiolipin synthesis. Fourth, magnesium-dependent phosphatidate cytidylyltransferase catalyzes the conversion of PA into CDP-diacylglycerol. Fifth, CDP-diacylglycerol--glycerol-3-phosphate 3-phosphatidyltransferase synthesizes phosphatidylglycerophosphate (PGP). Sixth, phosphatidylglycerophosphatase and protein-tyrosine phosphatase dephosphorylates PGP to form phosphatidylglycerol (PG). Last, cardiolipin synthase catalyzes the synthesis of cardiolipin by transferring a phosphatidyl group from a second CDP-diacylglycerol to PG. It requires a divalent metal cation cofactor. Newly synthesized cardiolipins undergo remodeling, a process carried out by the enzyme tafazzin. A mutated tafazzin gene disrupts this post-synthetic remodeling and causes Barth syndrome (BTHS), an X-linked human disease (PMID: 16973164). BTHS patients seem to lack acyl specificity and consequently, many potential cardiolipin species can exist (PMID: 16226238).

Proteins:
Phosphatidate cytidylyltransferase 2 (CDS2, O95674); Cardiolipin synthase (CRLS1, Q9UJA2); CDP-diacylglycerol--glycerol-3-phosphate 3-phosphatidyltransferase, mitochondrial (PGS1, Q32NB8); Glycerol-3-phosphate acyltransferase 1, mitochondrial (GPAM, Q9HCL2); Glycerol-3-phosphate dehydrogenase [NAD(+)], cytoplasmic (GPD1, P21695); Phosphatidylglycerophosphatase and protein-tyrosine phosphatase 1 (PTPMT1, Q8WUK0); 1-acyl-sn-glycerol-3-phosphate acyltransferase epsilon (AGPAT5, Q9NUQ2)

Metabolites:
CDP-DG(i-12:0/i-12:0); CDP-DG(i-22:0/i-12:0); CL(i-12:0/i-12:0/i-22:0/i-12:0); Coenzyme A; Cytidine monophosphate; Cytidine triphosphate; Dihydroxyacetone phosphate; Glycerol 3-phosphate; Hydrogen Ion; Isododecanoyl-CoA; LPA(i-12:0/0:0); NAD; NADH; PA(i-12:0/i-12:0); PG(i-12:0/i-12:0); PGP(i-12:0/i-12:0); Phosphate; Pyrophosphate; Water

Reactions and transport:
1. NADH + Dihydroxyacetone phosphate + Hydrogen Ion => NAD + Glycerol 3-phosphate; catalysed by Glycerol-3-phosphate dehydrogenase [NAD(+)], cytoplasmic (GPD1)
2. Isododecanoyl-CoA + Glycerol 3-phosphate => Coenzyme A + LPA(i-12:0/0:0); catalysed by Glycerol-3-phosphate acyltransferase 1, mitochondrial (GPAM)
3. LPA(i-12:0/0:0) + Isododecanoyl-CoA => Coenzyme A + PA(i-12:0/i-12:0); catalysed by 1-acyl-sn-glycerol-3-phosphate acyltransferase epsilon (AGPAT5)
4. PA(i-12:0/i-12:0) + Cytidine triphosphate => Pyrophosphate + CDP-DG(i-12:0/i-12:0); catalysed by Phosphatidate cytidylyltransferase 2 (CDS2); EC 2.7.7.41
5. CDP-DG(i-12:0/i-12:0) + Glycerol 3-phosphate => Cytidine monophosphate + PGP(i-12:0/i-12:0); catalysed by CDP-diacylglycerol--glycerol-3-phosphate 3-phosphatidyltransferase, mitochondrial (PGS1); EC 2.7.8.5
6. Water + PGP(i-12:0/i-12:0) => PG(i-12:0/i-12:0) + Phosphate; catalysed by Phosphatidylglycerophosphatase and protein-tyrosine phosphatase 1 (PTPMT1)
7. PG(i-12:0/i-12:0) + CDP-DG(i-22:0/i-12:0) => Cytidine monophosphate + CL(i-12:0/i-12:0/i-22:0/i-12:0); catalysed by Cardiolipin synthase (CRLS1)

Linked pathways:
Glycolysis via Dihydroxyacetone phosphate

References:
PMID 16678169, PMID 21173190, PMID 22409430, PMID 18238778, PMID 16460752, PMID 24549054, PMID 7772607, PMID 14702039, PMID 17974005